Biosynthesis of secondary metabolites - Arcobacter defluvii (part 2 of 2)
KEGG pathway adz01110
Organism: Arcobacter defluvii (Prokaryotes > Bacteria > Campylobacterota > Arcobacter)
The steps and any description are KEGG's general ones. This genome's genes are matched to them by orthology.

Further reactions
* Acyl-carrier protein + Malonyl-CoA <=> Malonyl-[acyl-carrier protein]. Malonyl-CoA + Acyl-carrier protein <=> CoA + Malonyl-[acyl-carrier protein] (R01626, EC 2.3.1.39). Catalysed by [acyl-carrier-protein] S-malonyltransferase: fabD (ADFLV_2113).
* Acetyl-CoA <=> Malonyl-CoA. ATP + Acetyl-CoA + HCO3- <=> ADP + Orthophosphate + Malonyl-CoA (R00742, EC 6.4.1.2). Catalysed by acetyl-CoA carboxylase, biotin carboxylase subunit: accC (ADFLV_0123); acetyl-CoA carboxylase carboxyl transferase subunit alpha: accA (ADFLV_2665); acetyl-CoA carboxylase carboxyl transferase subunit beta: accD (ADFLV_0599); acetyl-CoA carboxylase biotin carboxyl carrier protein: accB (ADFLV_0122).
* Acetate <=> Acetyl-CoA. ATP + Acetate + CoA <=> AMP + Diphosphate + Acetyl-CoA (R00235, EC 6.2.1.1). Catalysed by acetyl-CoA synthetase: ADFLV_2467.
* Propanoyl-CoA + Acetyl-CoA <=> 2-Methylacetoacetyl-CoA. Propanoyl-CoA + Acetyl-CoA <=> CoA + 2-Methylacetoacetyl-CoA (R00927, EC 2.3.1.16). Catalysed by acetyl-CoA acyltransferase: fadI.
* Acetaldehyde <=> Acetate. Acetaldehyde + NADP+ + H2O <=> Acetate + NADPH + H+ (R00711, EC 1.2.1.-). Catalysed by aldehyde dehydrogenase: aldB (ADFLV_0517).
* Malonyl-CoA <=> Dodecanoyl-[acyl-carrier protein]. Malonyl-CoA + Acetyl-CoA <=> Dodecanoyl-[acyl-carrier protein] (R11671). Catalysed by 3-oxoacyl-[acyl-carrier protein] reductase: fabG (ADFLV_2662), ADFLV_2820; enoyl-[acyl-carrier protein] reductase I: fabI (ADFLV_2731); [acyl-carrier-protein] S-malonyltransferase: fabD.
* L-Aspartate <=> Oxaloacetate. L-Aspartate + 2-Oxoglutarate <=> Oxaloacetate + L-Glutamate (R00355, EC 2.6.1.1). Catalysed by aspartate aminotransferase: aspB.
* Oxaloacetate <=> Phosphoenolpyruvate. ATP + Oxaloacetate <=> ADP + Phosphoenolpyruvate + CO2 (R00341, EC 4.1.1.49). Catalysed by phosphoenolpyruvate carboxykinase (ATP): pckA (ADFLV_1589).
* Pyruvate <=> Phosphoenolpyruvate. ATP + Pyruvate <=> ADP + Phosphoenolpyruvate (R00200, EC 2.7.1.40). Catalysed by pyruvate kinase: pykF (ADFLV_0407).
* Pyruvate <=> Acetyl-CoA. Pyruvate + CoA + NAD+ <=> Acetyl-CoA + CO2 + NADH + H+ (R00209, EC 1.2.1.104). Catalysed by pyruvate dehydrogenase E1 component: aceE (ADFLV_1735); dihydrolipoyl dehydrogenase: lpdA; pyruvate dehydrogenase E2 component (dihydrolipoyllysine-residue acetyltransferase): aceF (ADFLV_1736).
* Pyruvate <=> Acetyl-CoA. 2 Reduced ferredoxin + Acetyl-CoA + CO2 + 2 H+ <=> 2 Oxidized ferredoxin + Pyruvate + CoA (R01196, EC 1.2.7.1, 1.2.7.11). Catalysed by pyruvate ferredoxin oxidoreductase alpha subunit: porA (ADFLV_0238); pyruvate ferredoxin oxidoreductase beta subunit: porB (ADFLV_0237); pyruvate ferredoxin oxidoreductase delta subunit: porD (ADFLV_0239); pyruvate ferredoxin oxidoreductase gamma subunit: porG (ADFLV_0240); 2-oxoglutarate/2-oxoacid ferredoxin oxidoreductase subunit alpha: oorA (ADFLV_1030); 2-oxoglutarate/2-oxoacid ferredoxin oxidoreductase subunit beta: oorB (ADFLV_1029).
* 4-Coumarate <=> 4-Hydroxystyrene. 4-Coumarate <=> 4-Hydroxystyrene + CO2 (R02952, EC 4.1.1.102). Catalysed by flavin prenyltransferase: ubiX.
* L-Tyrosine <=> 3-(4-Hydroxyphenyl)pyruvate. L-Tyrosine + 2-Oxoglutarate <=> 3-(4-Hydroxyphenyl)pyruvate + L-Glutamate (R00734, EC 2.6.1.1, 2.6.1.9). Catalysed by aspartate aminotransferase: aspB; histidinol-phosphate aminotransferase: hisC.
* Dimethylallyl diphosphate <=> tRNA containing 6-isopentenyladenosine. Dimethylallyl diphosphate + tRNA adenine <=> Diphosphate + tRNA containing 6-isopentenyladenosine (R01122, EC 2.5.1.75). Catalysed by tRNA dimethylallyltransferase: miaA (ADFLV_0164).
* Dimethylallyl diphosphate <=> 1-Hydroxy-2-methyl-2-butenyl 4-diphosphate. Dimethylallyl diphosphate + 2 Oxidized ferredoxin + H2O <=> 1-Hydroxy-2-methyl-2-butenyl 4-diphosphate + 2 Reduced ferredoxin + 2 H+ (R08210, EC 1.17.7.4). Catalysed by 4-hydroxy-3-methylbut-2-en-1-yl diphosphate reductase: ispH.
* Chorismate <=> 3-[(1-Carboxyvinyl)oxy]benzoate. Chorismate <=> 3-[(1-Carboxyvinyl)oxy]benzoate + H2O (R10666, EC 4.2.1.151). Catalysed by chorismate dehydratase: mqnA2 (ADFLV_2602).
* 3-[(1-Carboxyvinyl)oxy]benzoate <=> 6-Amino-6-deoxyfutalosine. S-Adenosyl-L-methionine + 3-[(1-Carboxyvinyl)oxy]benzoate + H2O <=> 6-Amino-6-deoxyfutalosine + L-Methionine + HCO3- (R10667, EC 2.5.1.120). Catalysed by aminodeoxyfutalosine synthase: ADFLV_0399.
* 6-Amino-6-deoxyfutalosine <=> Dehypoxanthine futalosine. 6-Amino-6-deoxyfutalosine + H2O <=> Dehypoxanthine futalosine + Adenine (R10668, EC 3.2.2.30). Catalysed by adenosylhomocysteine/aminodeoxyfutalosine nucleosidase: pfs (ADFLV_2112).
* Dehypoxanthine futalosine <=> Cyclic dehypoxanthine futalosine. Dehypoxanthine futalosine + S-Adenosyl-L-methionine <=> Cyclic dehypoxanthine futalosine + 5'-Deoxyadenosine + L-Methionine (R08588, EC 1.21.98.1). Catalysed by cyclic dehypoxanthinyl futalosine synthase: mqnC (ADFLV_1573).
* Cyclic dehypoxanthine futalosine <=> 1,4-Dihydroxy-6-naphthoate. Cyclic dehypoxanthine futalosine <=> 1,4-Dihydroxy-6-naphthoate + Glycerone (R08589, EC 4.1.99.29). Catalysed by 5,8-dihydroxy-2-naphthoate synthase: mqnD (ADFLV_2847).
* 6-Amino-6-deoxyfutalosine <=> Futalosine. 6-Amino-6-deoxyfutalosine + H2O <=> Futalosine + Ammonia (R10695, EC 3.5.4.40). Catalysed by aminodeoxyfutalosine deaminase: ADFLV_0635.
* Isochorismate <=> Salicylate. Isochorismate <=> Salicylate + Pyruvate (R06602, EC 4.2.99.21). Catalysed by isochorismate pyruvate lyase: ADFLV_1748.
* 2-Oxoglutarate <=> Succinyl-CoA. 2 Reduced ferredoxin + Succinyl-CoA + CO2 + 2 H+ <=> 2 Oxidized ferredoxin + 2-Oxoglutarate + CoA (R01197, EC 1.2.7.11, 1.2.7.3). Catalysed by 2-oxoglutarate/2-oxoacid ferredoxin oxidoreductase subunit alpha: oorA; 2-oxoglutarate/2-oxoacid ferredoxin oxidoreductase subunit beta: oorB; 2-oxoglutarate ferredoxin oxidoreductase subunit delta: oorD (ADFLV_1031); 2-oxoglutarate ferredoxin oxidoreductase subunit gamma: oorC (ADFLV_1028).
* 2-Oxoglutarate <=> Succinyl-CoA. 2-Oxoglutarate + CoA + NAD+ <=> Succinyl-CoA + CO2 + NADH + H+ (R08549, EC 1.2.1.105). Catalysed by dihydrolipoyl dehydrogenase: lpdA.
* L-Glutamate <=> 2-Oxoglutarate. 2 L-Glutamate + NADP+ <=> L-Glutamine + 2-Oxoglutarate + NADPH + H+ (R00114, EC 1.4.1.13). Catalysed by glutamate synthase (NADPH) large chain: gltB (ADFLV_2397); glutamate synthase (NADPH) small chain: gltD (ADFLV_2396).
* L-Glutamate <=> L-Glutamyl 5-phosphate. ATP + L-Glutamate <=> ADP + L-Glutamyl 5-phosphate (R00239, EC 2.7.2.11). Catalysed by glutamate 5-kinase: proB (ADFLV_2134).
* L-Glutamate <=> N-Acetyl-L-glutamate. Acetyl-CoA + L-Glutamate <=> CoA + N-Acetyl-L-glutamate (R00259, EC 2.3.1.1). Catalysed by amino-acid N-acetyltransferase: ADFLV_1196; glutamate N-acetyltransferase / amino-acid N-acetyltransferase: argJ (ADFLV_2369).
* N-Acetyl-L-glutamate <=> N-Acetyl-L-glutamate 5-phosphate. ATP + N-Acetyl-L-glutamate <=> ADP + N-Acetyl-L-glutamate 5-phosphate (R02649, EC 2.7.2.8). Catalysed by acetylglutamate kinase: argB (ADFLV_2650).
* L-Glutamate + L-Aspartate 4-semialdehyde <=> 2-Oxoglutarate + L-2,4-Diaminobutanoate (R06977, EC 2.6.1.76). Catalysed by diaminobutyrate-2-oxoglutarate transaminase: ectB (ADFLV_2191).
* Uroporphyrinogen I <=> Coproporphyrinogen I. Uroporphyrinogen I <=> Coproporphyrinogen I + 4 CO2 (R04972, EC 4.1.1.37). Catalysed by uroporphyrinogen decarboxylase: hemE.
* Heme <=> Biliverdin-IX-delta. Heme + 3 Reduced acceptor + 3 Oxygen <=> Biliverdin-IX-delta + CO + Fe2+ + 3 Acceptor + 3 H2O (R11816, EC 1.14.99.58). Catalysed by heme oxygenase (biliverdin-IX-beta and delta-forming): ADFLV_1157.
* 3-Phospho-D-glycerate <=> 3-Phospho-D-glyceroyl phosphate. ATP + 3-Phospho-D-glycerate <=> ADP + 3-Phospho-D-glyceroyl phosphate (R01512, EC 2.7.2.3). Catalysed by phosphoglycerate kinase: ADFLV_2733.
* 3-Phospho-D-glycerate <=> 3-Phosphonooxypyruvate. 3-Phospho-D-glycerate + NAD+ <=> 3-Phosphonooxypyruvate + NADH + H+ (R01513, EC 1.1.1.95). Catalysed by D-3-phosphoglycerate dehydrogenase / 2-oxoglutarate reductase: serA (ADFLV_2672).
* L-Serine <=> Pyruvate. L-Serine <=> Pyruvate + Ammonia (R00220, EC 4.3.1.19). Catalysed by threonine dehydratase: ilvA (ADFLV_2646).
* L-Serine <=> O-Phospho-L-serine. O-Phospho-L-serine + H2O <=> L-Serine + Orthophosphate (R00582, EC 3.1.3.3). Catalysed by phosphoserine phosphatase: serB (ADFLV_0371).
* L-Cystathionine <=> L-Homocysteine. L-Cystathionine + H2O <=> L-Homocysteine + Ammonia + Pyruvate (R01286, EC 4.4.1.13). Catalysed by cysteine-S-conjugate beta-lyase: metC (ADFLV_2279); cysteine-S-conjugate beta-lyase: ADFLV_0473.
* L-Homocysteine <=> L-Methionine. 5-Methyltetrahydrofolate + L-Homocysteine <=> Tetrahydrofolate + L-Methionine (R00946, EC 2.1.1.13). Catalysed by 5-methyltetrahydrofolate--homocysteine methyltransferase: metH (ADFLV_0214).
* 2-(2'-Methylthio)ethylmalic acid <=> 3-(2'-Methylthio)ethylmalic acid (R08620, EC 4.2.1.170). Catalysed by 3-isopropylmalate/(R)-2-methylmalate dehydratase large subunit: leuC.
* 2-Oxo-5-methylthiopentanoic acid <=> Homomethionine. 2-Oxo-5-methylthiopentanoic acid + L-Amino acid <=> Homomethionine + 2-Oxo acid (R08622, EC 2.6.1.-). Catalysed by branched-chain amino acid aminotransferase: ilvE.
* L-Homocysteine <=> L-Methionine. 5-Methyltetrahydropteroyltri-L-glutamate + L-Homocysteine <=> Tetrahydropteroyltri-L-glutamate + L-Methionine (R04405, EC 2.1.1.14). Catalysed by 5-methyltetrahydropteroyltriglutamate--homocysteine methyltransferase: metE (ADFLV_2645).
* 2-Phospho-D-glycerate <=> Phosphoenolpyruvate. 2-Phospho-D-glycerate <=> Phosphoenolpyruvate + H2O (R00658, EC 4.2.1.11). Catalysed by enolase 1/2/3: eno (ADFLV_2839).
* 2-Phospho-D-glycerate <=> 3-Phospho-D-glycerate (R01518, EC 5.4.2.12). Catalysed by 2,3-bisphosphoglycerate-independent phosphoglycerate mutase: pgm (ADFLV_2594).
* Ammonia <=> L-Glutamine. L-Glutamine + H2O <=> L-Glutamate + Ammonia (R00256, EC 3.5.1.2, 6.3.5.5). Catalysed by glutaminase: glsA (ADFLV_2999); carbamoyl-phosphate synthase large subunit: ADFLV_0822, carB; carbamoyl-phosphate synthase small subunit: carA; phosphoribosylformylglycinamidine synthase subunit PurQ / glutaminase: purQ (ADFLV_2742).
* L-Proline <=> (S)-1-Pyrroline-5-carboxylate. L-Proline + NAD+ <=> (S)-1-Pyrroline-5-carboxylate + NADH + H+ (R01248, EC 1.5.1.2). Catalysed by pyrroline-5-carboxylate reductase: proC (ADFLV_0732).
* L-Proline <=> (S)-1-Pyrroline-5-carboxylate. L-Proline + NADP+ <=> (S)-1-Pyrroline-5-carboxylate + NADPH + H+ (R01251, EC 1.5.1.2). Catalysed by pyrroline-5-carboxylate reductase: proC.
* CDP-diacylglycerol <=> Phosphatidylserine. CDP-diacylglycerol + L-Serine <=> CMP + Phosphatidylserine (R01800, EC 2.7.8.8). Catalysed by CDP-diacylglycerol---serine O-phosphatidyltransferase: pssA (ADFLV_1537).
* Phosphatidylserine <=> Phosphatidylethanolamine. Phosphatidylserine <=> Phosphatidylethanolamine + CO2 (R02055, EC 4.1.1.65). Catalysed by phosphatidylserine decarboxylase: psd (ADFLV_2793).
* Phosphatidate <=> CDP-diacylglycerol. CTP + Phosphatidate <=> Diphosphate + CDP-diacylglycerol (R01799, EC 2.7.7.41). Catalysed by phosphatidate cytidylyltransferase: cdsA (ADFLV_0271), ADFLV_0335.
* Phosphatidate <=> 1-Acyl-sn-glycerol 3-phosphate. Phosphatidate + CoA <=> 1-Acyl-sn-glycerol 3-phosphate + Acyl-CoA (R02241, EC 2.3.1.51). Catalysed by 1-acyl-sn-glycerol-3-phosphate acyltransferase: ADFLV_1109, plsC (ADFLV_2740).
* 1,2-Diacyl-sn-glycerol <=> Phosphatidate. ATP + 1,2-Diacyl-sn-glycerol <=> ADP + Phosphatidate (R02240, EC 2.7.1.107). Catalysed by diacylglycerol kinase (ATP): dgkA (ADFLV_2987).
* Phosphatidylcholine <=> (9Z,12Z,15Z)-Octadecatrienoic acid. Phosphatidylcholine + H2O <=> 1-Acyl-sn-glycero-3-phosphocholine + (9Z,12Z,15Z)-Octadecatrienoic acid (R07859, EC 3.1.1.4). Catalysed by phospholipase A1/A2: pldA (ADFLV_1023).
* Phosphatidylcholine <=> (9Z,12Z,15Z)-Octadecatrienoic acid. Phosphatidylcholine + H2O <=> 2-Acyl-sn-glycero-3-phosphocholine + (9Z,12Z,15Z)-Octadecatrienoic acid (R07860, EC 3.1.1.32). Catalysed by phospholipase A1/A2: pldA.
* ADP <=> ATP. ATP + NDP <=> ADP + Nucleoside triphosphate (R00331, EC 2.7.4.6). Catalysed by nucleoside-diphosphate kinase: ndk (ADFLV_0422).
* L-Glutamate 5-semialdehyde <=> L-Glutamyl 5-phosphate. L-Glutamate 5-semialdehyde + Orthophosphate + NADP+ <=> L-Glutamyl 5-phosphate + NADPH + H+ (R03313, EC 1.2.1.41). Catalysed by glutamate-5-semialdehyde dehydrogenase: proA (ADFLV_2325).
* N-Acetyl-L-glutamate 5-semialdehyde <=> N-Acetyl-L-glutamate 5-phosphate. N-Acetyl-L-glutamate 5-semialdehyde + Orthophosphate + NADP+ <=> N-Acetyl-L-glutamate 5-phosphate + NADPH + H+ (R03443, EC 1.2.1.38). Catalysed by N-acetyl-gamma-glutamyl-phosphate reductase: argCII (ADFLV_1198).
* S-Adenosylmethioninamine + Putrescine <=> Spermidine. S-Adenosylmethioninamine + Putrescine <=> 5'-Methylthioadenosine + Spermidine (R01920, EC 2.5.1.16). Catalysed by spermidine synthase: speE (ADFLV_0186).
* sn-Glycerol 3-phosphate <=> Glycerone phosphate. sn-Glycerol 3-phosphate + NAD+ <=> Glycerone phosphate + NADH + H+ (R00842, EC 1.1.1.94). Catalysed by glycerol-3-phosphate dehydrogenase (NAD(P)+): gpsA (ADFLV_0106).
* sn-Glycerol 3-phosphate <=> Glycerone phosphate. sn-Glycerol 3-phosphate + NADP+ <=> Glycerone phosphate + NADPH + H+ (R00844, EC 1.1.1.94). Catalysed by glycerol-3-phosphate dehydrogenase (NAD(P)+): gpsA.
* sn-Glycerol 3-phosphate <=> Glycerone phosphate. sn-Glycerol 3-phosphate + FAD <=> Glycerone phosphate + FADH2 (R00848, EC 1.1.5.3). Catalysed by glycerol-3-phosphate dehydrogenase: ADFLV_0783.
* sn-Glycerol 3-phosphate <=> 1-Acyl-sn-glycerol 3-phosphate. Acyl phosphate + sn-Glycerol 3-phosphate <=> 1-Acyl-sn-glycerol 3-phosphate + Orthophosphate (R12241, EC 2.3.1.275). Catalysed by acyl phosphate:glycerol-3-phosphate acyltransferase: plsY (ADFLV_2686).
* D-Ribulose 5-phosphate <=> D-Xylulose 5-phosphate (R01529, EC 5.1.3.1). Catalysed by ribulose-phosphate 3-epimerase: rpe (ADFLV_1024).
* 2-Polyprenyl-6-methoxy-1,4-benzoquinone <=> 2-Polyprenyl-3-methyl-6-methoxy-1,4-benzoquinone. 2-Polyprenyl-6-methoxy-1,4-benzoquinone + S-Adenosyl-L-methionine <=> 2-Polyprenyl-3-methyl-6-methoxy-1,4-benzoquinone + S-Adenosyl-L-homocysteine (R08774). Catalysed by demethylmenaquinone methyltransferase / 2-methoxy-6-polyprenyl-1,4-benzoquinol methylase: ubiE.
* D-Fructose 1,6-bisphosphate <=> Glycerone phosphate + D-Glyceraldehyde 3-phosphate (R01068, EC 4.1.2.13). Catalysed by fructose-bisphosphate aldolase, class II: fbaA (ADFLV_0514).
* D-Glyceraldehyde 3-phosphate <=> Glycerone phosphate (R01015, EC 5.3.1.1). Catalysed by triosephosphate isomerase (TIM): tpiA (ADFLV_2732).
* D-Glyceraldehyde 3-phosphate <=> 3-Phospho-D-glyceroyl phosphate. D-Glyceraldehyde 3-phosphate + Orthophosphate + NAD+ <=> 3-Phospho-D-glyceroyl phosphate + NADH + H+ (R01061, EC 1.2.1.12). Catalysed by glyceraldehyde 3-phosphate dehydrogenase (phosphorylating): ADFLV_0188, gapA (ADFLV_2734).
* D-Glyceraldehyde 3-phosphate + D-Fructose 6-phosphate <=> D-Erythrose 4-phosphate + D-Xylulose 5-phosphate. D-Fructose 6-phosphate + D-Glyceraldehyde 3-phosphate <=> D-Erythrose 4-phosphate + D-Xylulose 5-phosphate (R01067, EC 2.2.1.1). Catalysed by transketolase: tkt (ADFLV_0318).
* D-Glyceraldehyde 3-phosphate + Sedoheptulose 7-phosphate <=> D-Xylulose 5-phosphate + D-Ribose 5-phosphate. Sedoheptulose 7-phosphate + D-Glyceraldehyde 3-phosphate <=> D-Ribose 5-phosphate + D-Xylulose 5-phosphate (R01641, EC 2.2.1.1). Catalysed by transketolase: tkt.
* D-Ribose 5-phosphate <=> 5-Phospho-alpha-D-ribose 1-diphosphate. ATP + D-Ribose 5-phosphate <=> AMP + 5-Phospho-alpha-D-ribose 1-diphosphate (R01049, EC 2.7.6.1). Catalysed by ribose-phosphate pyrophosphokinase: prs (ADFLV_0629).
* D-Ribose 5-phosphate <=> D-Ribulose 5-phosphate (R01056, EC 5.3.1.6). Catalysed by ribose 5-phosphate isomerase B: rpiB (ADFLV_0788).
* D-Glyceraldehyde 3-phosphate + Sedoheptulose 7-phosphate <=> D-Erythrose 4-phosphate + D-Fructose 6-phosphate. Sedoheptulose 7-phosphate + D-Glyceraldehyde 3-phosphate <=> D-Erythrose 4-phosphate + D-Fructose 6-phosphate (R08575, EC 2.2.1.2). Catalysed by transaldolase: tal (ADFLV_0372).
* D-Fructose 6-phosphate <=> D-Fructose 1,6-bisphosphate. D-Fructose 1,6-bisphosphate + H2O <=> D-Fructose 6-phosphate + Orthophosphate (R00762, EC 3.1.3.11). Catalysed by fructose-1,6-bisphosphatase I: fbp (ADFLV_1581).
* L-2-Aminoadipate <=> 2-Oxoadipate. L-2-Aminoadipate + 2-Oxoglutarate <=> 2-Oxoadipate + L-Glutamate (R01939, EC 2.6.1.39). Catalysed by 2-aminoadipate transaminase: ADFLV_2638.
* 2-Oxoadipate <=> Glutaryl-CoA. 2-Oxoadipate + CoA + NAD+ <=> Glutaryl-CoA + CO2 + NADH + H+ (R01933, EC 1.2.1.-). Catalysed by dihydrolipoyl dehydrogenase: lpdA.
* Indole <=> L-Tryptophan. L-Serine + Indole <=> L-Tryptophan + H2O (R00674, EC 4.2.1.20). Catalysed by tryptophan synthase alpha chain: trpA; tryptophan synthase beta chain: trpB1, trpB2.
* Urea <=> Urea-1-carboxylate. ATP + Urea + HCO3- <=> ADP + Orthophosphate + Urea-1-carboxylate (R00774, EC 6.3.4.6). Catalysed by urea/guanidine carboxylase: ucaA (ADFLV_1912).
* Urea-1-carboxylate <=> CO2. Urea-1-carboxylate + H2O <=> 2 CO2 + 2 Ammonia (R00005, EC 3.5.1.54). Catalysed by allophanate hydrolase: ADFLV_1911.
* L-Arginine <=> Agmatine. L-Arginine <=> Agmatine + CO2 (R00566, EC 4.1.1.19). Catalysed by arginine decarboxylase: speA (ADFLV_1178).
* Agmatine <=> Putrescine. Agmatine + H2O <=> Putrescine + Urea (R01157, EC 3.5.3.11). Catalysed by agmatinase: speB (ADFLV_2098).
* Agmatine <=> N-Carbamoylputrescine. Agmatine + H2O <=> N-Carbamoylputrescine + Ammonia (R01416, EC 3.5.3.12). Catalysed by agmatine deiminase: ADFLV_1314.
* Agmatine <=> N1-[(S)-3-amino-3-carboxypropyl]agmatine. N1-[(S)-3-amino-3-carboxypropyl]agmatine + NADP+ + H2O <=> Agmatine + L-Aspartate 4-semialdehyde + NADPH + H+ (R13291, EC 1.5.1.55). Catalysed by carboxyaminopropylagmatine dehydrogenase: ADFLV_2211.
* N1-[(S)-3-amino-3-carboxypropyl]agmatine <=> N1-(3-Aminopropyl)agmatine. N1-[(S)-3-amino-3-carboxypropyl]agmatine <=> N1-(3-Aminopropyl)agmatine + CO2 (R13284, EC 4.1.1.127). Catalysed by carboxyaminopropylagmatine decarboxylase: nspC (ADFLV_2209).
* Prephenate <=> 3-(4-Hydroxyphenyl)pyruvate. Prephenate + NAD+ <=> 3-(4-Hydroxyphenyl)pyruvate + CO2 + NADH + H+ (R01728, EC 1.3.1.12). Catalysed by prephenate dehydrogenase: tyrA (ADFLV_1571).
* Isocitrate <=> Oxalosuccinate. Isocitrate + NADP+ <=> Oxalosuccinate + NADPH + H+ (R01899, EC 1.1.1.42). Catalysed by isocitrate dehydrogenase: icd (ADFLV_1388).
* Oxalosuccinate <=> 2-Oxoglutarate. Oxalosuccinate <=> 2-Oxoglutarate + CO2 (R00268, EC 1.1.1.42). Catalysed by isocitrate dehydrogenase: icd.
* (S)-Malate <=> Oxaloacetate. (S)-Malate + Quinone <=> Oxaloacetate + Hydroquinone (R00361, EC 1.1.5.4). Catalysed by malate dehydrogenase (quinone): mqo (ADFLV_0662).
* (S)-Malate <=> Fumarate. (S)-Malate <=> Fumarate + H2O (R01082, EC 4.2.1.2). Catalysed by fumarate hydratase, class I: fumA (ADFLV_2470); fumarate hydratase, class II: fumC (ADFLV_0864).
* D-Glucose 1-phosphate <=> alpha-D-Glucose 6-phosphate (R00959, EC 5.4.2.2). Catalysed by phosphomannomutase / phosphoglucomutase: ADFLV_1003, ADFLV_2332.
* alpha-D-Glucose 6-phosphate <=> beta-D-Glucose 6-phosphate (R02739, EC 5.3.1.9). Catalysed by glucose-6-phosphate isomerase: pgi (ADFLV_1001).
* alpha-D-Glucose 6-phosphate <=> beta-D-Fructose 6-phosphate (R02740, EC 5.3.1.9). Catalysed by glucose-6-phosphate isomerase: pgi.
* alpha-D-Glucose 6-phosphate <=> D-Fructose 6-phosphate (R13199, EC 5.3.1.9). Catalysed by glucose-6-phosphate isomerase: pgi.
* D-Glucose 1-phosphate <=> D-Glucose 6-phosphate (R08639, EC 5.4.2.2). Catalysed by phosphomannomutase / phosphoglucomutase: ADFLV_1003, ADFLV_2332.
* D-Glucose 6-phosphate <=> D-Fructose 6-phosphate (R00771, EC 5.3.1.9). Catalysed by glucose-6-phosphate isomerase: pgi.
* 1D-myo-Inositol 3-phosphate <=> myo-Inositol. 1D-myo-Inositol 3-phosphate + H2O <=> myo-Inositol + Orthophosphate (R01187, EC 3.1.3.25). Catalysed by myo-inositol-1(or 4)-monophosphatase: suhB (ADFLV_0594), ADFLV_2395.
* L-Homoserine <=> O-Succinyl-L-homoserine. Succinyl-CoA + L-Homoserine <=> CoA + O-Succinyl-L-homoserine (R01777, EC 2.3.1.46). Catalysed by homoserine O-acetyltransferase/O-succinyltransferase: metX (ADFLV_1228).
* O-Succinyl-L-homoserine <=> Succinate + L-Cystathionine. O-Succinyl-L-homoserine + L-Cysteine <=> L-Cystathionine + Succinate (R03260, EC 2.5.1.48). Catalysed by cystathionine gamma-synthase: ADFLV_2280.
* Succinate <=> Fumarate. Succinate + NAD+ <=> Fumarate + NADH + H+ (R00402, EC 1.3.1.6). Catalysed by NADH-dependent fumarate reductase subunit A: sdhA (ADFLV_0132).
* Succinate <=> Fumarate. Quinone + Succinate <=> Hydroquinone + Fumarate (R02164, EC 1.3.5.1). Catalysed by succinate dehydrogenase flavoprotein subunit: frdA (ADFLV_0457); succinate dehydrogenase iron-sulfur subunit: frdB (ADFLV_0456); succinate dehydrogenase subunit C: frdC (ADFLV_0458).
* L-Threonine <=> 2-Oxobutanoate. L-Threonine <=> 2-Oxobutanoate + Ammonia (R00996, EC 4.3.1.19). Catalysed by threonine dehydratase: ilvA.
* Fe-coproporphyrin III <=> Coproporphyrin III. Fe-coproporphyrin III + 2 H+ <=> Coproporphyrin III + Fe2+ (R11329, EC 4.99.1.9). Catalysed by protoporphyrin/coproporphyrin ferrochelatase: hemH1, hemH2.
* Aminofructose 6-phosphate <=> Iminoerythrose 4-phosphate. Aminofructose 6-phosphate + D-Ribose 5-phosphate <=> Iminoerythrose 4-phosphate + Sedoheptulose 7-phosphate (R06590, EC 2.2.1.1). Catalysed by transketolase: tkt.
* AMP <=> ADP. ATP + AMP <=> 2 ADP (R00127, EC 2.7.4.3). Catalysed by adenylate kinase: adkII (ADFLV_0933), adk (ADFLV_0934).
* IMP <=> 1-(5'-Phosphoribosyl)-5-formamido-4-imidazolecarboxamide. IMP + H2O <=> 1-(5'-Phosphoribosyl)-5-formamido-4-imidazolecarboxamide (R01127, EC 3.5.4.10). Catalysed by phosphoribosylaminoimidazolecarboxamide formyltransferase / IMP cyclohydrolase: purH (ADFLV_2184).
* IMP <=> Xanthosine 5'-phosphate. IMP + NAD+ + H2O <=> Xanthosine 5'-phosphate + NADH + H+ (R01130, EC 1.1.1.205). Catalysed by IMP dehydrogenase: guaB (ADFLV_1818).
* Xanthosine 5'-phosphate <=> Xanthine. Xanthosine 5'-phosphate + Diphosphate <=> Xanthine + 5-Phospho-alpha-D-ribose 1-diphosphate (R02142, EC 2.4.2.22). Catalysed by xanthine phosphoribosyltransferase: ADFLV_1011.
* Xanthosine 5'-phosphate <=> Xanthosine. Xanthosine 5'-phosphate + H2O <=> Xanthosine + Orthophosphate (R02719, EC 3.1.3.5). Catalysed by 5'-nucleotidase: ADFLV_2145; 5'/3'-nucleotidase: umpG (ADFLV_2895).
* Xanthosine <=> Xanthine. Xanthosine + Orthophosphate <=> Xanthine + alpha-D-Ribose 1-phosphate (R02297, EC 2.4.2.1). Catalysed by purine/pyrimidine-nucleoside phosphorylase: ADFLV_0887, ADFLV_1876.
* L-Asparagine <=> L-Aspartate. L-Asparagine + H2O <=> L-Aspartate + Ammonia (R00485, EC 3.5.1.1). Catalysed by L-asparaginase: ADFLV_2107.
* Sulfate <=> Adenylyl sulfate. ATP + Sulfate <=> Diphosphate + Adenylyl sulfate (R00529, EC 2.7.7.4). Catalysed by sulfate adenylyltransferase subunit 1: cysN (ADFLV_2965); sulfate adenylyltransferase subunit 2: cysD (ADFLV_2964).
* L-Asparagine <=> L-Aspartate. ATP + L-Aspartate + L-Glutamine + H2O <=> AMP + Diphosphate + L-Asparagine + L-Glutamate (R00578, EC 6.3.5.4). Catalysed by asparagine synthase (glutamine-hydrolysing): asnBII (ADFLV_0127).
* 5-Phosphoribosylamine <=> 5-Phospho-alpha-D-ribose 1-diphosphate. 5-Phosphoribosylamine + Diphosphate + L-Glutamate <=> L-Glutamine + 5-Phospho-alpha-D-ribose 1-diphosphate + H2O (R01072, EC 2.4.2.14). Catalysed by amidophosphoribosyltransferase: purF (ADFLV_2710).
* L-Leucine <=> 4-Methyl-2-oxopentanoate. L-Leucine + 2-Oxoglutarate <=> 4-Methyl-2-oxopentanoate + L-Glutamate (R01090, EC 2.6.1.42). Catalysed by branched-chain amino acid aminotransferase: ilvE.
* Apo-[acyl-carrier protein] <=> Acyl-carrier protein. CoA + Apo-[acyl-carrier protein] <=> Adenosine 3',5'-bisphosphate + Acyl-carrier protein (R01625, EC 2.7.8.7). Catalysed by holo-[acyl-carrier protein] synthase: acpS (ADFLV_0368).
* (S)-3-Hydroxybutanoyl-CoA <=> Acetoacetyl-CoA. (S)-3-Hydroxybutanoyl-CoA + NAD+ <=> Acetoacetyl-CoA + NADH + H+ (R01975, EC 1.1.1.35). Catalysed by 3-hydroxyacyl-CoA dehydrogenase / enoyl-CoA hydratase / 3-hydroxybutyryl-CoA epimerase: fadJ (ADFLV_1960).
* N-Acetylornithine <=> N-Acetyl-L-glutamate 5-semialdehyde. N-Acetylornithine + 2-Oxoglutarate <=> N-Acetyl-L-glutamate 5-semialdehyde + L-Glutamate (R02283, EC 2.6.1.11). Catalysed by acetylornithine/N-succinyldiaminopimelate aminotransferase: argD (ADFLV_0409), argDII (ADFLV_2015).
* (S)-3-Hydroxybutanoyl-CoA <=> Crotonoyl-CoA. (S)-3-Hydroxybutanoyl-CoA <=> Crotonoyl-CoA + H2O (R03026, EC 4.2.1.17). Catalysed by 3-hydroxyacyl-CoA dehydrogenase / enoyl-CoA hydratase / 3-hydroxybutyryl-CoA epimerase: fadJ.
* 5-Phosphoribosylamine <=> 5'-Phosphoribosylglycinamide. ATP + 5-Phosphoribosylamine + Glycine <=> ADP + Orthophosphate + 5'-Phosphoribosylglycinamide (R04144, EC 6.3.4.13). Catalysed by phosphoribosylamine---glycine ligase: purD (ADFLV_1548).
* 5'-Phosphoribosylglycinamide <=> 5'-Phosphoribosyl-N-formylglycinamide. 10-Formyltetrahydrofolate + 5'-Phosphoribosylglycinamide <=> Tetrahydrofolate + 5'-Phosphoribosyl-N-formylglycinamide (R04325, EC 2.1.2.2). Catalysed by phosphoribosylglycinamide formyltransferase 1: purN (ADFLV_3002).
* 5'-Phosphoribosyl-N-formylglycinamide <=> 2-(Formamido)-N1-(5'-phosphoribosyl)acetamidine. ATP + 5'-Phosphoribosyl-N-formylglycinamide + L-Glutamine + H2O <=> ADP + Orthophosphate + 2-(Formamido)-N1-(5'-phosphoribosyl)acetamidine + L-Glutamate (R04463, EC 6.3.5.3). Catalysed by phosphoribosylformylglycinamidine synthase subunit PurS: purS (ADFLV_2743); phosphoribosylformylglycinamidine synthase subunit PurQ / glutaminase: purQ; phosphoribosylformylglycinamidine synthase subunit PurL: purL (ADFLV_2186).
* 2-(Formamido)-N1-(5'-phosphoribosyl)acetamidine <=> Aminoimidazole ribotide. ATP + 2-(Formamido)-N1-(5'-phosphoribosyl)acetamidine <=> ADP + Orthophosphate + Aminoimidazole ribotide (R04208, EC 6.3.3.1). Catalysed by phosphoribosylformylglycinamidine cyclo-ligase: purM (ADFLV_0187).
* 5-Carboxyamino-1-(5-phospho-D-ribosyl)imidazole <=> 1-(5-Phospho-D-ribosyl)-5-amino-4-imidazolecarboxylate (R07405, EC 5.4.99.18). Catalysed by 5-(carboxyamino)imidazole ribonucleotide mutase: purE2 (ADFLV_2525).
* 1-(5-Phospho-D-ribosyl)-5-amino-4-imidazolecarboxylate <=> 1-(5'-Phosphoribosyl)-5-amino-4-(N-succinocarboxamide)-imidazole. ATP + 1-(5-Phospho-D-ribosyl)-5-amino-4-imidazolecarboxylate + L-Aspartate <=> ADP + Orthophosphate + 1-(5'-Phosphoribosyl)-5-amino-4-(N-succinocarboxamide)-imidazole (R04591, EC 6.3.2.6). Catalysed by phosphoribosylaminoimidazole-succinocarboxamide synthase: purC (ADFLV_2744).
* 1-(5'-Phosphoribosyl)-5-amino-4-(N-succinocarboxamide)-imidazole <=> 1-(5'-Phosphoribosyl)-5-amino-4-imidazolecarboxamide. 1-(5'-Phosphoribosyl)-5-amino-4-(N-succinocarboxamide)-imidazole <=> Fumarate + 1-(5'-Phosphoribosyl)-5-amino-4-imidazolecarboxamide (R04559, EC 4.3.2.2). Catalysed by adenylosuccinate lyase: purB (ADFLV_0088).
* 1-(5'-Phosphoribosyl)-5-amino-4-imidazolecarboxamide <=> 1-(5'-Phosphoribosyl)-5-formamido-4-imidazolecarboxamide. 10-Formyltetrahydrofolate + 1-(5'-Phosphoribosyl)-5-amino-4-imidazolecarboxamide <=> Tetrahydrofolate + 1-(5'-Phosphoribosyl)-5-formamido-4-imidazolecarboxamide (R04560, EC 2.1.2.3). Catalysed by phosphoribosylaminoimidazolecarboxamide formyltransferase / IMP cyclohydrolase: purH.
* 5'-Phosphoribosylglycinamide <=> 5'-Phosphoribosyl-N-formylglycinamide. Formate + ATP + 5'-Phosphoribosylglycinamide <=> ADP + Orthophosphate + 5'-Phosphoribosyl-N-formylglycinamide (R06974, EC 6.3.1.21). Catalysed by phosphoribosylglycinamide formyltransferase 2: purT (ADFLV_0182).
* (2S,3S)-3-Hydroxy-2-methylbutanoyl-CoA <=> 2-Methylacetoacetyl-CoA. (2S,3S)-3-Hydroxy-2-methylbutanoyl-CoA + NAD+ <=> 2-Methylacetoacetyl-CoA + NADH + H+ (R04203, EC 1.1.1.35). Catalysed by 3-hydroxyacyl-CoA dehydrogenase / enoyl-CoA hydratase / 3-hydroxybutyryl-CoA epimerase: fadJ.
* (2S,3S)-3-Hydroxy-2-methylbutanoyl-CoA <=> 2-Methylbut-2-enoyl-CoA. (2S,3S)-3-Hydroxy-2-methylbutanoyl-CoA <=> 2-Methylbut-2-enoyl-CoA + H2O (R04204, EC 4.2.1.17). Catalysed by 3-hydroxyacyl-CoA dehydrogenase / enoyl-CoA hydratase / 3-hydroxybutyryl-CoA epimerase: fadJ.
* 2-Octaprenyl-6-methoxy-1,4-benzoquinone <=> 2-Octaprenyl-3-methyl-6-methoxy-1,4-benzoquinone. 2-Octaprenyl-6-methoxy-1,4-benzoquinone + S-Adenosyl-L-methionine <=> 2-Octaprenyl-3-methyl-6-methoxy-1,4-benzoquinone + S-Adenosyl-L-homocysteine (R04990). Catalysed by demethylmenaquinone methyltransferase / 2-methoxy-6-polyprenyl-1,4-benzoquinol methylase: ubiE.
* UDP-glucose <=> D-Glucose 1-phosphate. UTP + D-Glucose 1-phosphate <=> Diphosphate + UDP-glucose (R00289, EC 2.7.7.9). Catalysed by UTP--glucose-1-phosphate uridylyltransferase: galU (ADFLV_1002).
* Enzyme N6-(dihydrolipoyl)lysine + NAD+ <=> Enzyme N6-(lipoyl)lysine + NADH + H+ (R07618, EC 1.8.1.4). Catalysed by dihydrolipoyl dehydrogenase: lpdA.

Other genes on the map
* plsX (ADFLV_0419): acyl phosphate synthase [K03621; EC 2.3.1.274]

Modules complete in this genome
* Valine/isoleucine biosynthesis, pyruvate => valine / 2-oxobutanoate => isoleucine (M00019)
* Cysteine biosynthesis, serine => cysteine (M00021)
* Shikimate pathway, phosphoenolpyruvate + erythrose-4P => chorismate (M00022)
* Tryptophan biosynthesis, chorismate => tryptophan (M00023)
* Histidine biosynthesis, PRPP => histidine (M00026)
* Pantothenate biosynthesis, valine/L-aspartate => pantothenate (M00119)
* Threonine biosynthesis, aspartate => homoserine => threonine (M00018)
* Heme biosynthesis, plants and bacteria, glutamate => heme (M00121)
* Leucine biosynthesis, 2-oxoisovalerate => 2-oxoisocaproate (M00432)
* dTDP-L-Rha biosynthesis, Glc-1P => dTDP-L-Rha (M00793)

Related pathways
* Glycolysis / Gluconeogenesis; Citrate cycle (TCA cycle); Pentose phosphate pathway; Ubiquinone and other terpenoid-quinone biosynthesis; Arginine biosynthesis; Purine metabolism; Alanine, aspartate and glutamate metabolism; Glycine, serine and threonine metabolism; Monobactam biosynthesis; Cysteine and methionine metabolism; Valine, leucine and isoleucine degradation; Valine, leucine and isoleucine biosynthesis; Lysine biosynthesis; Carbapenem biosynthesis; Histidine metabolism; Tryptophan metabolism; Phenylalanine, tyrosine and tryptophan biosynthesis; Novobiocin biosynthesis; Cyanoamino acid metabolism; Starch and sucrose metabolism; Streptomycin biosynthesis; Polyketide sugar unit biosynthesis; Acarbose and validamycin biosynthesis; Glycerophospholipid metabolism; alpha-Linolenic acid metabolism; Glyoxylate and dicarboxylate metabolism; Butanoate metabolism; Riboflavin metabolism; Pantothenate and CoA biosynthesis; Porphyrin metabolism; Terpenoid backbone biosynthesis; Biosynthesis of various plant secondary metabolites
